Novobiocin biosynthesis - Cereibacter sphaeroides ATCC 17029
KEGG pathway rsh00401
Organism: Cereibacter sphaeroides ATCC 17029 (Prokaryotes > Bacteria > Alphaproteobacteria > Cereibacter)
Projected from a reference pathway through KEGG orthologs, so not all of it need apply to this organism.
Class: Metabolism > Biosynthesis of other secondary metabolites

[Reactions]
L-Tyrosine <=> 3-(4-Hydroxyphenyl)pyruvate. L-Tyrosine + 2-Oxoglutarate <=> 3-(4-Hydroxyphenyl)pyruvate + L-Glutamate (R00734, EC 2.6.1.1, 2.6.1.57, 2.6.1.9). Catalysed by aspartate aminotransferase: Rsph17029_2422, Rsph17029_3084; histidinol-phosphate aminotransferase: Rsph17029_0694, Rsph17029_0959; aromatic-amino-acid transaminase: Rsph17029_2545.
Prephenate => 3-(4-Hydroxyphenyl)pyruvate. Prephenate + NAD+ <=> 3-(4-Hydroxyphenyl)pyruvate + CO2 + NADH + H+ (R01728, EC 1.3.1.12). Catalysed by cyclohexadieny/prephenate dehydrogenase: Rsph17029_0960.
